A KEGG organism pathway
Organism: Gallus gallus (chicken) (Eukaryotes > Animals > Birds > Galliformes) (part 10 of 14)
Projected from a reference pathway through KEGG orthologs, so not all of it need apply to this organism.

Further reactions:
* Cellobiose <=> D-Glucose. Cellobiose + H2O <=> 2 D-Glucose (R00306, EC 3.2.1.21). Catalysed by beta-glucosidase: 426743; beta-glucosidase: GBA3.
* Cellodextrin <=> Cellobiose. Cellodextrin + (n-2) H2O <=> (n-2) D-Glucose + Cellobiose (R02887, EC 3.2.1.21). Catalysed by beta-glucosidase: 426743; beta-glucosidase: GBA3.
* beta-D-Glucoside <=> D-Glucose. beta-D-Glucoside + H2O <=> D-Glucose + ROH (R03527, EC 3.2.1.21). Catalysed by beta-glucosidase: 426743; beta-glucosidase: GBA3.
* UDP-glucuronate <=> D-Glucuronate. UDP-glucuronate + H2O <=> UDP + D-Glucuronate (R08615, EC 2.4.1.17). Catalysed by glucuronosyltransferase: 101749599, 101750052, 121111295, 121111296, UGT2A1, UGT1A1.
* D-Glucuronolactone <=> D-Glucarate. D-Glucuronolactone + NAD+ + 2 H2O <=> D-Glucarate + NADH + H+ (R02957, EC 1.2.1.3). Catalysed by aldehyde dehydrogenase (NAD+): ALDH3A2; aldehyde dehydrogenase family 9 member A1: ALDH9A1; aldehyde dehydrogenase family 7 member A1: ALDH7A1.
* L-Arabitol <=> L-Arabinose. L-Arabitol + NAD+ <=> L-Arabinose + NADH + H+ (R01758, EC 1.1.1.21). Catalysed by aldehyde reductase: AKR1B10 (395338), AKR1B1 (418169), AKR1B10L3 (418170), AKR1E2 (418171), AKR1B1L (425137), AKR1B10L4 (772271).
* L-Arabitol <=> L-Arabinose. L-Arabitol + NADP+ <=> L-Arabinose + NADPH + H+ (R01759, EC 1.1.1.21). Catalysed by aldehyde reductase: AKR1B10, AKR1B1, AKR1B10L3, AKR1E2, AKR1B1L, AKR1B10L4.
* (GlcNAc)3 (Man)3 (Asn)1 <=> (GlcNAc)3 (LFuc)1 (Man)3 (Asn)1. GDP-L-fucose + G00014 <=> GDP + G10770 (R09319, EC 2.4.1.68). Catalysed by glycoprotein 6-alpha-L-fucosyltransferase: FUT8.
* (Gal)1 (GlcNAc)3 (LFuc)1 (Man)3 (Asn)1 <=> (Gal)1 (GlcNAc)2 (LFuc)1 (Man)3 (Asn)1. G13057 + H2O <=> N-Acetyl-D-glucosamine + G13058 (R09323, EC 3.2.1.52). Catalysed by hexosaminidase: HEXDC (417343), HEXDCL (770994).
* Indole-3-acetaldehyde <=> Indole-3-acetate. Indole-3-acetaldehyde + NAD+ + H2O <=> Indole-3-acetate + NADH + H+ (R02678, EC 1.2.1.3). Catalysed by aldehyde dehydrogenase (NAD+): ALDH3A2; aldehyde dehydrogenase family 9 member A1: ALDH9A1; aldehyde dehydrogenase family 7 member A1: ALDH7A1.
* L-Tryptophan <=> Indolepyruvate. L-Tryptophan + H2O + Oxygen <=> Indolepyruvate + Ammonia + Hydrogen peroxide (R00677, EC 1.4.3.2). Catalysed by L-amino-acid oxidase: IL4I1.
* 3,4-Dihydroxyphenylacetaldehyde <=> 3,4-Dihydroxyphenylacetate. 3,4-Dihydroxyphenylacetaldehyde + NAD+ + H2O <=> 3,4-Dihydroxyphenylacetate + NADH + H+ (R03300, EC 1.2.1.5). Catalysed by aldehyde dehydrogenase (NAD(P)+): ALDH3B1, ALDH3B2.
* 3,4-Dihydroxyphenylacetaldehyde <=> 3,4-Dihydroxyphenylacetate. 3,4-Dihydroxyphenylacetaldehyde + NADP+ + H2O <=> 3,4-Dihydroxyphenylacetate + NADPH + H+ (R03302, EC 1.2.1.5). Catalysed by aldehyde dehydrogenase (NAD(P)+): ALDH3B1, ALDH3B2.
* L-Formylkynurenine <=> Formylanthranilate. L-Formylkynurenine + H2O <=> Formylanthranilate + L-Alanine (R03936, EC 3.7.1.3). Catalysed by kynureninase: KYNU.
* Formylanthranilate <=> Anthranilate. Formylanthranilate + H2O <=> Formate + Anthranilate (R00988, EC 3.5.1.9). Catalysed by arylformamidase: AFMID.
* Anthranilate <=> L-Kynurenine. L-Kynurenine + H2O <=> Anthranilate + L-Alanine (R00987, EC 3.7.1.3). Catalysed by kynureninase: KYNU.
* L-Kynurenine <=> 4-(2-Aminophenyl)-2,4-dioxobutanoate. L-Kynurenine + 2-Oxoglutarate <=> 4-(2-Aminophenyl)-2,4-dioxobutanoate + L-Glutamate (R01956, EC 2.6.1.7). Catalysed by kynurenine---oxoglutarate transaminase / cysteine-S-conjugate beta-lyase / glutamine---phenylpyruvate transaminase: KYAT1, KYAT3; kynurenine/2-aminoadipate aminotransferase: AADAT.
* 3-Hydroxyanthranilate <=> Cinnavalininate. 2 3-Hydroxyanthranilate + 4 Oxygen <=> Cinnavalininate + 2 Superoxide + 2 Hydrogen peroxide + 2 H+ (R02670, EC 1.11.1.6). Catalysed by catalase: CAT.
* Nicotinate D-ribonucleotide <=> Nicotinate. Nicotinate D-ribonucleotide + Diphosphate + ADP + Orthophosphate <=> Nicotinate + 5-Phospho-alpha-D-ribose 1-diphosphate + ATP + H2O + H+ (R01724, EC 6.3.4.21). Catalysed by nicotinate phosphoribosyltransferase: NAPRT (404301).
* 1-Methylnicotinamide <=> N1-Methyl-4-pyridone-5-carboxamide. 1-Methylnicotinamide + Oxygen + H2O <=> N1-Methyl-4-pyridone-5-carboxamide + Hydrogen peroxide + H+ (R04085, EC 1.2.3.1). Catalysed by aldehyde oxidase: AOX1, AOX2.
* 1-Methylnicotinamide <=> N1-Methyl-2-pyridone-5-carboxamide. 1-Methylnicotinamide + Oxygen + H2O <=> N1-Methyl-2-pyridone-5-carboxamide + Hydrogen peroxide + H+ (R08408, EC 1.2.3.1). Catalysed by aldehyde oxidase: AOX1, AOX2.
* Nicotinate D-ribonucleotide <=> Deamino-NAD+. Deamino-NAD+ + H2O <=> AMP + Nicotinate D-ribonucleotide (R03004, EC 3.6.1.22, 3.6.1.9). Catalysed by ectonucleotide pyrophosphatase/phosphodiesterase family member 1/3: ENPP3, ENPP1; NAD+ diphosphatase: NUDT13 (423703), NUDT12 (768471).
* Nicotinate D-ribonucleotide <=> Nicotinate D-ribonucleoside. Nicotinate D-ribonucleotide + H2O <=> Nicotinate D-ribonucleoside + Orthophosphate (R03346, EC 3.1.3.5). Catalysed by 5'-nucleotidase: NT5DC4, NT5M, NT5C1A, NT5C1B, NT5C2, C5NT1AL; 5'-nucleotidase: NT5E.
* Nicotinate D-ribonucleoside <=> Nicotinate. Nicotinate D-ribonucleoside + Orthophosphate <=> Nicotinate + alpha-D-Ribose 1-phosphate + H+ (R02295, EC 2.4.2.1). Catalysed by purine-nucleoside phosphorylase: PNP.
* Nicotinate D-ribonucleotide <=> Nicotinate D-ribonucleoside. Nicotinate D-ribonucleotide + ADP <=> Nicotinate D-ribonucleoside + ATP (R03347, EC 2.7.1.173). Catalysed by nicotinamide/nicotinate riboside kinase: NMRK2 (100858798), ITGB1BP3 (415448), NMRK1 (427257).
* NAD+ <=> Nicotinamide. NAD+ + H2O <=> Nicotinamide + ADP-ribose (R00102, EC 3.2.2.6). Catalysed by ADP-ribosyl cyclase 1: CD38 (422827); ADP-ribosyl cyclase 2: BST1 (422828); NAD(+) hydrolase SARM1: SARM1 (417568).
* NAD+ <=> NADP+. ATP + NAD+ <=> ADP + NADP+ (R00104, EC 2.7.1.23). Catalysed by NAD+ kinase: NADK (419403), NADK2 (427438).
* NAD+ <=> Nicotinamide. NAD+ + Histone N6-acetyl-L-lysine + H2O <=> Nicotinamide + Histone-L-lysine + O-Acetyl-ADP-ribose + H+ (R10633, EC 2.3.1.286). Catalysed by NAD-dependent protein deacetylase sirtuin 1: SIRT1 (423646); NAD-dependent protein deacetylase sirtuin 2: SIRT2 (548628); NAD-dependent protein deacetylase sirtuin 3: SIRT3 (422988); NAD-dependent protein deacetylase/lipoamidase sirtuin 4: SIRT4 (416981); NAD-dependent protein deacetylase sirtuin 5: SIRT5 (420834); NAD-dependent protein deacetylase sirtuin 6: SIRT6 (428332); NAD-dependent protein deacetylase sirtuin 7: SIRT7 (103214197).
* NAD+ <=> Nicotinamide. NAD+ + Protein N6-acetyl-L-lysine + H2O <=> Nicotinamide + Protein lysine + O-Acetyl-ADP-ribose + H+ (R10634, EC 2.3.1.286). Catalysed by NAD-dependent protein deacetylase sirtuin 1: SIRT1; NAD-dependent protein deacetylase sirtuin 2: SIRT2; NAD-dependent protein deacetylase sirtuin 3: SIRT3; NAD-dependent protein deacetylase/lipoamidase sirtuin 4: SIRT4; NAD-dependent protein deacetylase sirtuin 5: SIRT5; NAD-dependent protein deacetylase sirtuin 6: SIRT6; NAD-dependent protein deacetylase sirtuin 7: SIRT7.
* NAD+ <=> NADP+. NADPH + NAD+ + H+ <=> NADP+ + NADH + H+ (R13176, EC 7.1.1.1). Catalysed by proton-translocating NAD(P)+ transhydrogenase: NNT (427196).
* dGDP <=> dGTP. dGTP + Pyruvate <=> dGDP + Phosphoenolpyruvate (R01858, EC 2.7.1.40). Catalysed by pyruvate kinase: PKLR.
* dGDP <=> dGMP. ATP + dGMP <=> ADP + dGDP (R02090, EC 2.7.4.8). Catalysed by guanylate kinase: GUK1.
* dCDP <=> dCMP. ATP + dCMP <=> ADP + dCDP (R01665, EC 2.7.4.14). Catalysed by UMP-CMP kinase: CMPK1; UMP-CMP kinase 2, mitochondrial: CMPK2.
* Links Enzyme N6-(lipoyl)lysine + 4-Methyl-2-oxopentanoate and [Dihydrolipoyllysine-residue (2-methylpropanoyl)transferase] S-(3-methylbutanoyl)dihydrolipoyllysine. 4-Methyl-2-oxopentanoate + Enzyme N6-(lipoyl)lysine <=> [Dihydrolipoyllysine-residue (2-methylpropanoyl)transferase] S-(3-methylbutanoyl)dihydrolipoyllysine + CO2 (R01702, EC 1.2.4.4). Catalysed by 2-oxoisovalerate dehydrogenase E1 component subunit alpha: BCKDHA; 2-oxoisovalerate dehydrogenase E1 component subunit beta: BCKDHB.
* L-Arginine <=> N(omega)-Hydroxyarginine. L-Arginine + Oxygen + NADPH + H+ <=> N(omega)-Hydroxyarginine + NADP+ + H2O (R00558, EC 1.14.13.39). Catalysed by nitric-oxide synthase, brain: NOS1 (427721); nitric-oxide synthase, inducible: NOS2 (395807); nitric-oxide synthase, endothelial: NOS3 (107057170).
* N(omega)-Hydroxyarginine <=> Nitric oxide. NADPH + 2 N(omega)-Hydroxyarginine + 2 Oxygen + H+ <=> NADP+ + 2 Nitric oxide + 2 L-Citrulline + 2 H2O (R00111, EC 1.14.13.39). Catalysed by nitric-oxide synthase, brain: NOS1; nitric-oxide synthase, inducible: NOS2; nitric-oxide synthase, endothelial: NOS3.
* 4-Guanidinobutanoate <=> 4-Aminobutanoate. L-Arginine + 4-Aminobutanoate <=> L-Ornithine + 4-Guanidinobutanoate (R01989, EC 2.1.4.1). Catalysed by glycine amidinotransferase: GATM.
* 4-Aminobutanoate <=> Homocarnosine. ATP + L-Histidine + 4-Aminobutanoate <=> ADP + Orthophosphate + Homocarnosine (R01991, EC 6.3.2.11). Catalysed by carnosine synthase: CARNS1.
* 4-Aminobutanoate <=> Homocarnosine. Homocarnosine + H2O <=> 4-Aminobutanoate + L-Histidine (R01992, EC 3.4.13.18, 3.4.13.20). Catalysed by beta-Ala-His dipeptidase: CNDP1; cytosolic nonspecific dipeptidase: CNDP2.
* 4-Guanidinobutanoate <=> 4-Aminobutanoate. 4-Guanidinobutanoate + H2O <=> 4-Aminobutanoate + Urea (R01990, EC 3.5.3.7). Catalysed by taurocyamine/4-guanidinobutanoate/3-guanidinopropanoate hydrolase: AGMAT (373942).
* D-Arginine <=> 5-Guanidino-2-oxopentanoate. D-Arginine + H2O + Oxygen <=> 5-Guanidino-2-oxopentanoate + Ammonia + Hydrogen peroxide (R02923, EC 1.4.3.3). Catalysed by D-amino-acid oxidase: DAO.
* L-Citrulline <=> L-Arginine. 2 L-Arginine + 4 Oxygen + 3 NADPH + 3 H+ <=> 2 Nitric oxide + 2 L-Citrulline + 3 NADP+ + 4 H2O (R00557, EC 1.14.13.39). Catalysed by nitric-oxide synthase, brain: NOS1; nitric-oxide synthase, inducible: NOS2; nitric-oxide synthase, endothelial: NOS3.
* Pyridoxal phosphate <=> Pyridoxamine phosphate. Pyridoxamine phosphate + H2O + Oxygen <=> Pyridoxal phosphate + Ammonia + Hydrogen peroxide (R00277, EC 1.4.3.5). Catalysed by pyridoxamine 5'-phosphate oxidase: PNPO.
* Pyridoxamine phosphate <=> Pyridoxamine. ATP + Pyridoxamine <=> ADP + Pyridoxamine phosphate (R02493, EC 2.7.1.35). Catalysed by pyridoxine kinase: PDXK.
* Pyridoxamine phosphate <=> Pyridoxamine. Pyridoxamine + Orthophosphate <=> Pyridoxamine phosphate + H2O (R02494, EC 3.1.3.74). Catalysed by pyridoxal phosphatase: PDXP; pyridoxal phosphate phosphatase PHOSPHO2: PHOSPHO2.
* D-Gluconic acid <=> D-Glucono-1,5-lactone. D-Glucono-1,5-lactone + H2O <=> D-Gluconic acid (R01519, EC 3.1.1.17). Catalysed by gluconolactonase: RGN, RGNL.
* D-Gluconic acid <=> 6-Phospho-D-gluconate. ATP + D-Gluconic acid <=> ADP + 6-Phospho-D-gluconate (R01737, EC 2.7.1.12). Catalysed by gluconokinase: IDNK (427453).
* Tryptamine <=> Indole-3-acetaldehyde. Tryptamine + H2O + Oxygen <=> Indole-3-acetaldehyde + Ammonia + Hydrogen peroxide (R02173, EC 1.4.3.22, 1.4.3.4). Catalysed by monoamine oxidase: MAOB, MAOA; diamine oxidase: AOC1 (100858159).
* Pregnenolone <=> 3beta-Hydroxypregn-5-en-20-one sulfate. Pregnenolone + Sulfate <=> 3beta-Hydroxypregn-5-en-20-one sulfate + H2O (R08942, EC 3.1.6.2). Catalysed by steryl-sulfatase: STS.
* Pregnenolone <=> 3beta-Hydroxypregn-5-en-20-one sulfate. Pregnenolone + 3'-Phosphoadenylyl sulfate <=> 3beta-Hydroxypregn-5-en-20-one sulfate + Adenosine 3',5'-bisphosphate (R08978, EC 2.8.2.2). Catalysed by alcohol sulfotransferase: SULT2B1, SULT2B1L2.
* 17alpha-Hydroxyprogesterone <=> Androstenedione. 17alpha-Hydroxyprogesterone + [Reduced NADPH---hemoprotein reductase] + Oxygen <=> Androstenedione + Acetate + [Oxidized NADPH---hemoprotein reductase] + H2O (R08518, EC 1.14.14.32). Catalysed by steroid 17alpha-monooxygenase / 17alpha-hydroxyprogesterone deacetylase: CYP17A1.
* 11beta-Hydroxyandrost-4-ene-3,17-dione <=> Adrenosterone. 11beta-Hydroxyandrost-4-ene-3,17-dione + NADP+ <=> Adrenosterone + NADPH + H+ (R04758, EC 1.1.1.146). Catalysed by corticosteroid 11-beta-dehydrogenase isozyme 1: HSD11B1L, HSD11B1B, HSD11B1A.
* Androstenedione <=> 5alpha-Androstane-3,17-dione. 5alpha-Androstane-3,17-dione + NADP+ <=> Androstenedione + NADPH + H+ (R10242, EC 1.3.1.22). Catalysed by 3-oxo-5-alpha-steroid 4-dehydrogenase 1: SRD5A1; 3-oxo-5-alpha-steroid 4-dehydrogenase 2: SRD5A2; 3-oxo-5-alpha-steroid 4-dehydrogenase 3 / polyprenol reductase: SRD5A3.
* 5alpha-Androstane-3,17-dione <=> Dihydrotestosterone. 5alpha-Androstane-3,17-dione + NADPH + H+ <=> Dihydrotestosterone + NADP+ (R13220, EC 1.1.1.64). Catalysed by testosterone 17beta-dehydrogenase (NADP+): HSD17B3.
* Androsterone <=> 5alpha-Androstane-3,17-dione. Androsterone + NAD+ <=> 5alpha-Androstane-3,17-dione + NADH + H+ (R02476, EC 1.1.1.-). Catalysed by 11-cis-retinol dehydrogenase / 3alpha-hydroxysteroid dehydrogenase: RDH5; retinol dehydrogenase / 3alpha-hydroxysteroid dehydrogenase: RDH7L.
* Androsterone <=> Androsterone glucuronide. Androsterone + UDP-glucuronate <=> Androsterone glucuronide + UDP (R02478, EC 2.4.1.17). Catalysed by glucuronosyltransferase: 101749599, 101750052, 121111295, 121111296, UGT2A1, UGT1A1.
* Progesterone <=> 5beta-Pregnane-3,20-dione. 5beta-Pregnane-3,20-dione + Acceptor <=> Progesterone + Reduced acceptor (R02215, EC 1.3.99.6). Catalysed by 3-oxo-5-beta-steroid 4-dehydrogenase: AKR1D1.
* 11beta-Hydroxyprogesterone <=> Corticosterone. 11beta-Hydroxyprogesterone + [Reduced NADPH---hemoprotein reductase] + Oxygen <=> Corticosterone + [Oxidized NADPH---hemoprotein reductase] + H2O (R03849, EC 1.14.14.16). Catalysed by steroid 21-monooxygenase: CYP21A1.
* Progesterone <=> 5beta-Pregnane-3,20-dione. Progesterone + NADPH + H+ <=> 5beta-Pregnane-3,20-dione + NADP+ (R02219, EC 1.3.1.3). Catalysed by 3-oxo-5-beta-steroid 4-dehydrogenase: AKR1D1.
* Dehydroepiandrosterone <=> Dehydroepiandrosterone sulfate. Dehydroepiandrosterone sulfate + H2O <=> Dehydroepiandrosterone + Sulfate (R03404, EC 3.1.6.2). Catalysed by steryl-sulfatase: STS.
* Dehydroepiandrosterone <=> Dehydroepiandrosterone sulfate. 3'-Phosphoadenylyl sulfate + Dehydroepiandrosterone <=> Adenosine 3',5'-bisphosphate + Dehydroepiandrosterone sulfate (R03405, EC 2.8.2.2). Catalysed by alcohol sulfotransferase: SULT2B1, SULT2B1L2.
* Estrone <=> Estradiol-17beta. Estradiol-17beta + NAD+ <=> Estrone + NADH + H+ (R02352, EC 1.1.1.62). Catalysed by 17beta-estradiol 17-dehydrogenase: HSD17B1 (395641); 17beta-estradiol 17-dehydrogenase / very-long-chain 3-oxoacyl-CoA reductase: HSD17B12 (769787); 17beta-estradiol 17-dehydrogenase / 3alpha(17beta)-hydroxysteroid dehydrogenase (NAD+): HSD17B2; 17beta-estradiol 17-dehydrogenase / 3beta-hydroxysteroid 3-dehydrogenase: HSD17B7.
* Estradiol-17beta <=> 19-Oxotestosterone. 19-Oxotestosterone + Oxygen + [Reduced NADPH---hemoprotein reductase] <=> Estradiol-17beta + Formate + [Oxidized NADPH---hemoprotein reductase] + H2O (R03087, EC 1.14.14.14). Catalysed by aromatase: CYP19A1.
* 19-Oxotestosterone <=> 19-Hydroxytestosterone. 19-Hydroxytestosterone + [Reduced NADPH---hemoprotein reductase] + Oxygen <=> 19-Oxotestosterone + [Oxidized NADPH---hemoprotein reductase] + 2 H2O (R04761, EC 1.14.14.14). Catalysed by aromatase: CYP19A1.
* 19-Hydroxytestosterone <=> Testosterone. Testosterone + [Reduced NADPH---hemoprotein reductase] + Oxygen <=> 19-Hydroxytestosterone + [Oxidized NADPH---hemoprotein reductase] + H2O (R02501, EC 1.14.14.14). Catalysed by aromatase: CYP19A1.
* Testosterone <=> Androstenediol. Testosterone + H+ + NADH <=> Androstenediol + NAD+ (R02499, EC 1.1.1.145, 5.3.3.1). Catalysed by 3beta-hydroxy-Delta5-steroid dehydrogenase / steroid Delta-isomerase: HSD3B1.
* Estriol <=> 16alpha-Hydroxyestrone. Estriol + NAD+ <=> 16alpha-Hydroxyestrone + NADH + H+ (R04681, EC 1.1.1.62). Catalysed by 17beta-estradiol 17-dehydrogenase: HSD17B1; 17beta-estradiol 17-dehydrogenase / very-long-chain 3-oxoacyl-CoA reductase: HSD17B12; 17beta-estradiol 17-dehydrogenase / 3alpha(17beta)-hydroxysteroid dehydrogenase (NAD+): HSD17B2; 17beta-estradiol 17-dehydrogenase / 3beta-hydroxysteroid 3-dehydrogenase: HSD17B7.
* Estriol <=> 16alpha-Hydroxyestrone. Estriol + NADP+ <=> 16alpha-Hydroxyestrone + NADPH + H+ (R04682, EC 1.1.1.62). Catalysed by 17beta-estradiol 17-dehydrogenase: HSD17B1; 17beta-estradiol 17-dehydrogenase / very-long-chain 3-oxoacyl-CoA reductase: HSD17B12; 17beta-estradiol 17-dehydrogenase / 3alpha(17beta)-hydroxysteroid dehydrogenase (NAD+): HSD17B2; 17beta-estradiol 17-dehydrogenase / 3beta-hydroxysteroid 3-dehydrogenase: HSD17B7.
* Estrone <=> Estradiol-17beta. Estradiol-17beta + NADP+ <=> Estrone + NADPH + H+ (R02353, EC 1.1.1.62). Catalysed by 17beta-estradiol 17-dehydrogenase: HSD17B1; 17beta-estradiol 17-dehydrogenase / very-long-chain 3-oxoacyl-CoA reductase: HSD17B12; 17beta-estradiol 17-dehydrogenase / 3alpha(17beta)-hydroxysteroid dehydrogenase (NAD+): HSD17B2; 17beta-estradiol 17-dehydrogenase / 3beta-hydroxysteroid 3-dehydrogenase: HSD17B7.
* Estrone <=> 16alpha-Hydroxyestrone. Estrone + H+ + Oxygen + NADPH <=> 16alpha-Hydroxyestrone + NADP+ + H2O (R02356, EC 1.14.14.1). Catalysed by cytochrome P450 family 3 subfamily A: CYP3A5, CYP3A4.
* Thymidine <=> dTMP. ATP + Thymidine <=> ADP + dTMP (R01567, EC 2.7.1.21). Catalysed by thymidine kinase: TK1 (395719), TK2 (427551).
* dTMP <=> dTDP. dTDP + H2O <=> dTMP + Orthophosphate (R02092, EC 3.6.1.5). Catalysed by apyrase: ENTPD8, ENTPD8L1, ENTPD1, ENTPD8L2, ENTPD3.
* dTDP <=> dTTP. dTTP + H2O <=> dTDP + Orthophosphate (R02095, EC 3.6.1.5). Catalysed by apyrase: ENTPD8, ENTPD8L1, ENTPD1, ENTPD8L2, ENTPD3.
* dTTP <=> dTMP. dTTP + H2O <=> dTMP + Diphosphate (R11323, EC 3.6.1.9, 3.6.1.-). Catalysed by ectonucleotide pyrophosphatase/phosphodiesterase family member 1/3: ENPP3, ENPP1; putative bifunctional nucleoside triphosphate pyrophosphatase / methyltransferase: ASMTL.
* Thymidine <=> dTMP. dTMP + H2O <=> Thymidine + Orthophosphate (R01569, EC 3.1.3.5, 3.1.3.89). Catalysed by 5'-nucleotidase: NT5DC4, NT5M, NT5C1A, NT5C1B, NT5C2, C5NT1AL; 5'-deoxynucleotidase: HDDC2; 5'-nucleotidase: NT5E.
* iGb3-Cer + UDP-N-acetyl-D-galactosamine <=> iGb4-Cer. UDP-N-acetyl-D-galactosamine + iGb3-Cer <=> UDP + iGb4-Cer (R11321, EC 2.4.1.79). Catalysed by galactosylgalactosylglucosylceramide beta-D-acetylgalactosaminyltransferase: B3GALNT1.
* iGb4-Cer + UDP-N-acetyl-D-galactosamine <=> (Gal)2 (GalNAc)2 (Glc)1 (Cer)1. UDP-N-acetyl-D-galactosamine + iGb4-Cer <=> UDP + G02977 (R11322, EC 2.4.1.88). Catalysed by globoside alpha-N-acetylgalactosaminyltransferase: GBGT1 (417163).
* Thomsen-Friedenreich antigen <=> Sialyl T antigen. CMP-N-acetylneuraminate + Thomsen-Friedenreich antigen <=> CMP + Sialyl T antigen (R05913, EC 2.4.3.4). Catalysed by beta-galactoside alpha-2,3-sialyltransferase (sialyltransferase 4A): ST3GAL1 (396140); beta-galactoside alpha-2,3-sialyltransferase (sialyltransferase 4B): ST3GAL2 (395139).
* Sialyl T antigen <=> (Gal)1 (GalNAc)1 (Neu5Ac)2 (Ser/Thr)1. CMP-N-acetylneuraminate + Sialyl T antigen <=> CMP + G00027 (R05914, EC 2.4.3.3, 2.4.3.7). Catalysed by N-acetylgalactosaminide alpha-2,6-sialyltransferase (sialyltransferase 7C): ST6GALNAC3 (404746); N-acetylgalactosaminide alpha-2,6-sialyltransferase (sialyltransferase 7D): ST6GALNAC4 (395182); alpha-N-acetylgalactosaminide alpha-2,6-sialyltransferase (sialyltransferase 7A): ST6GALNAC1 (396168); alpha-N-acetylgalactosaminide alpha-2,6-sialyltransferase (sialyltransferase 7B): ST6GALNAC2 (396159), ST6GALNAC2L (422075).
* (GalNAc)1 (GlcNAc)1 (Ser/Thr)1 <=> (Gal)1 (GalNAc)1 (GlcNAc)1 (Ser/Thr)1. UDP-D-galactose + G00031 <=> UDP + G00032 (R07628, EC 2.4.1.-). Catalysed by beta-1,4-galactosyltransferase 5: B4GALT5.
* Biotin <=> Biotinyl-5'-AMP. ATP + Biotin <=> Diphosphate + Biotinyl-5'-AMP (R01074, EC 6.3.4.10, 6.3.4.11, 6.3.4.15, 6.3.4.9). Catalysed by biotin---protein ligase: HLCS (418516).
* Biotinyl-5'-AMP <=> Holo-[carboxylase]. Biotinyl-5'-AMP + Apo-[carboxylase] <=> AMP + Holo-[carboxylase] (R05145, EC 6.3.4.10, 6.3.4.11, 6.3.4.15, 6.3.4.9). Catalysed by biotin---protein ligase: HLCS.
* HCO3- <=> CO2. HCO3- + H+ <=> CO2 + H2O (R10092, EC 4.2.1.1). Catalysed by carbonic anhydrase: CA13 (100858989), CA12 (415370), CA7 (415791), CA5A (415833), CA15L (416927), CA3A (420208), CA3 (420209), CA8 (421139), CA6 (428187), CA14 (431476), CA9 (770004); carbonic anhydrase 2: CA2 (396257); carbonic anhydrase 4: CA4 (417647).
* Starch <=> alpha-D-Glucose. Starch + H2O <=> D-Glucose + Starch (R01790, EC 3.2.1.3). Catalysed by maltase-glucoamylase: SI, MGAM.
* Starch <=> Dextrin. Starch <=> Dextrin + Maltose (R02112, EC 3.2.1.1). Catalysed by alpha-amylase: AMY1A (414139), AMY2A (414140).
* Maltodextrin <=> Maltose. Maltodextrin + H2O <=> Maltose (R11262, EC 3.2.1.1). Catalysed by alpha-amylase: AMY1A, AMY2A.
* Maltose <=> D-Glucose. Maltose + H2O <=> 2 D-Glucose (R00028, EC 3.2.1.20). Catalysed by alpha-glucosidase: SIIL; maltase-glucoamylase: SI, MGAM; lysosomal alpha-glucosidase: GAA2, GAA; neutral alpha-glucosidase C: GANC.
* S-Adenosyl-L-homocysteine <=> S-Adenosyl-L-methionine. S-Adenosyl-L-methionine + Glycine <=> S-Adenosyl-L-homocysteine + Sarcosine (R00367, EC 2.1.1.20). Catalysed by glycine N-methyltransferase: GNMT (769542).
* 6-Pyruvoyltetrahydropterin <=> 6-Lactoyl-5,6,7,8-tetrahydropterin. 6-Lactoyl-5,6,7,8-tetrahydropterin + NADP+ <=> 6-Pyruvoyltetrahydropterin + NADPH + H+ (R04285, EC 1.1.1.184, 1.1.1.21). Catalysed by aldehyde reductase: AKR1B10, AKR1B1, AKR1B10L3, AKR1E2, AKR1B1L, AKR1B10L4; carbonyl reductase 1: CBR3 (418512).
* 6-Lactoyl-5,6,7,8-tetrahydropterin <=> Tetrahydrobiopterin. Tetrahydrobiopterin + NADP+ <=> 6-Lactoyl-5,6,7,8-tetrahydropterin + NADPH + H+ (R01813, EC 1.1.1.153). Catalysed by sepiapterin reductase: SPR.
* Tetrahydrobiopterin <=> Dihydrobiopterin. Dihydrobiopterin + NADH + H+ <=> Tetrahydrobiopterin + NAD+ (R01793, EC 1.5.1.34). Catalysed by dihydropteridine reductase: QDPR (426335).
* 7,8-Dihydrobiopterin <=> Sepiapterin. 7,8-Dihydrobiopterin + NADP+ <=> Sepiapterin + NADPH + H+ (R02975, EC 1.1.1.153, 1.1.1.184). Catalysed by sepiapterin reductase: SPR; carbonyl reductase 1: CBR3.
* Tetrahydrobiopterin <=> Dihydrobiopterin. Dihydrobiopterin + NADPH + H+ <=> Tetrahydrobiopterin + NADP+ (R01794, EC 1.5.1.34). Catalysed by dihydropteridine reductase: QDPR.
* Tetrahydrobiopterin <=> 4a-Hydroxytetrahydrobiopterin. L-Phenylalanine + Tetrahydrobiopterin + Oxygen <=> L-Tyrosine + 4a-Hydroxytetrahydrobiopterin (R07211, EC 1.14.16.1). Catalysed by phenylalanine-4-hydroxylase: PAH.
* 4a-Hydroxytetrahydrobiopterin <=> Dihydrobiopterin. 4a-Hydroxytetrahydrobiopterin <=> Dihydrobiopterin + H2O (R04734, EC 4.2.1.96). Catalysed by 4a-hydroxytetrahydrobiopterin dehydratase: PCBD2 (374030), PCBD1 (395729).
* Tetrahydrobiopterin <=> 4a-Hydroxytetrahydrobiopterin. L-Tyrosine + Tetrahydrobiopterin + Oxygen <=> 3,4-Dihydroxy-L-phenylalanine + 4a-Hydroxytetrahydrobiopterin (R07212, EC 1.14.16.2). Catalysed by tyrosine 3-monooxygenase: TH, THL.
* Tetrahydrobiopterin <=> 4a-Hydroxytetrahydrobiopterin. L-Tryptophan + Tetrahydrobiopterin + Oxygen <=> 5-Hydroxy-L-tryptophan + 4a-Hydroxytetrahydrobiopterin (R07213, EC 1.14.16.4). Catalysed by tryptophan 5-monooxygenase: TPH1, TPH2.
* Tetrahydrobiopterin <=> 6-(1'-Hydroxy-2'-oxopropyl)-tetrahydropterin. Tetrahydrobiopterin + NADP+ <=> 6-(1'-Hydroxy-2'-oxopropyl)-tetrahydropterin + NADPH + H+ (R11764, EC 1.1.1.21). Catalysed by aldehyde reductase: AKR1B10, AKR1B1, AKR1B10L3, AKR1E2, AKR1B1L, AKR1B10L4.
* 6-(1'-Hydroxy-2'-oxopropyl)-tetrahydropterin <=> 6-Pyruvoyltetrahydropterin. 6-(1'-Hydroxy-2'-oxopropyl)-tetrahydropterin + NADP+ <=> 6-Pyruvoyltetrahydropterin + NADPH + H+ (R11763, EC 1.1.1.153). Catalysed by sepiapterin reductase: SPR.
* Tetrahydrobiopterin <=> 7,8-Dihydrobiopterin. Tetrahydrobiopterin + NADP+ <=> 7,8-Dihydrobiopterin + NADPH + H+ (R11765, EC 1.5.1.3). Catalysed by dihydrofolate reductase: DHFR.
* Naringenin <=> Naringenin 7-O-beta-D-glucoside. Naringenin 7-O-beta-D-glucoside + H2O <=> Naringenin + beta-D-Glucose (R13081, EC 3.2.1.21). Catalysed by beta-glucosidase: 426743; beta-glucosidase: GBA3.
* N-Acetylneuraminate <=> N-Acetyl-D-mannosamine. N-Acetylneuraminate <=> N-Acetyl-D-mannosamine + Pyruvate (R01811, EC 4.1.3.3). Catalysed by N-acetylneuraminate lyase: NPL (429074).
* Tyramine <=> 4-Hydroxyphenylacetaldehyde. Tyramine + H2O + Oxygen <=> 4-Hydroxyphenylacetaldehyde + Ammonia + Hydrogen peroxide (R02382, EC 1.4.3.21, 1.4.3.4). Catalysed by monoamine oxidase: MAOB, MAOA; primary-amine oxidase: AOC3.
* Very-long-chain acyl-CoA <=> Very-long-chain trans-2,3-dehydroacyl-CoA. Very-long-chain acyl-CoA + NADP+ <=> Very-long-chain trans-2,3-dehydroacyl-CoA + NADPH + H+ (R10828, EC 1.3.1.93). Catalysed by very-long-chain enoyl-CoA reductase: TECR (107050163), TECRL2 (424491).
* 1,3-Diaminopropane <=> 3-Aminopropanal. 1,3-Diaminopropane + Oxygen + H2O <=> 3-Aminopropanal + Ammonia + Hydrogen peroxide (R03139, EC 1.4.3.21). Catalysed by primary-amine oxidase: AOC3.
* (S)-4-Hydroxymandelonitrile <=> Dhurrin. Dhurrin + H2O <=> (S)-4-Hydroxymandelonitrile + beta-D-Glucose (R10035, EC 3.2.1.21). Catalysed by beta-glucosidase: 426743; beta-glucosidase: GBA3.
* Sphinganine <=> Sphinganine 1-phosphate. ATP + Sphinganine <=> ADP + Sphinganine 1-phosphate (R02976, EC 2.7.1.91). Catalysed by sphingosine kinase: SPHK1.
* Sphinganine 1-phosphate <=> Ethanolamine phosphate. Sphinganine 1-phosphate <=> Ethanolamine phosphate + Hexadecanal (R02464, EC 4.1.2.27). Catalysed by sphinganine-1-phosphate aldolase: SGPL1.
* Ethanolamine phosphate <=> Acetaldehyde. Ethanolamine phosphate + H2O <=> Acetaldehyde + Ammonia + Orthophosphate (R00748, EC 4.2.3.2). Catalysed by ethanolamine-phosphate phospho-lyase: ETNPPL (428743).
* Sphinganine <=> Dihydroceramide. Dihydroceramide + H2O <=> Fatty acid + Sphinganine (R06518, EC 3.5.1.23). Catalysed by dihydroceramidase: ACER3 (419087); acid ceramidase: ASAH1; neutral ceramidase: ASAH2.
* Sphinganine <=> Sphinganine 1-phosphate. Sphinganine 1-phosphate + H2O <=> Sphinganine + Orthophosphate (R06520, EC 3.1.3.4). Catalysed by phospholipid phosphatase: PLPP2, PLPP3, PLPP1; sphingosine-1-phosphate phosphatase 1: SGPP1 (428918); sphingosine-1-phosphate phosphotase 2: SGPP2 (424813).
* Phytosphingosine <=> Phytoceramide. Phytoceramide + H2O <=> Fatty acid + Phytosphingosine (R06528, EC 3.5.1.23). Catalysed by acid ceramidase: ASAH1; neutral ceramidase: ASAH2.
* N-Acylsphingosine <=> Ceramide 1-phosphate. ATP + N-Acylsphingosine <=> ADP + Ceramide 1-phosphate (R01495, EC 2.7.1.138). Catalysed by ceramide kinase: CERK (425523).
* N-Acylsphingosine <=> Sphingosine. Acyl-CoA + Sphingosine <=> CoA + N-Acylsphingosine (R01496, EC 2.3.1.291, 2.3.1.297, 2.3.1.298, 2.3.1.299). Catalysed by sphingoid base N-stearoyltransferase: CERS1; sphingoid base N-palmitoyltransferase: CERS5, CERS6; very-long-chain ceramide synthase: CERS2, CERS4, CERS4L; very-long-chain ceramide synthase / ultra-long-chain ceramide synthase: CERS3.
* Sphingosine <=> Psychosine. UDP-alpha-D-galactose + Sphingosine <=> UDP + Psychosine (R01928, EC 2.4.1.47). Catalysed by ceramide galactosyltransferase: UGT8, UGT8L.

This pathway is Metabolic pathways - Gallus gallus (chicken).
KEGG pathway gga01100
